One subsystem of Model Exported from COBRA Toolbox (hongzhonglu/yeast_GEM_multi_omics_analysis), a genome-scale metabolic model of Saccharomyces cerevisiae S288C: 17 reactions and 23 genes.

1. citrate to cis-aconitate(3-), cytoplasmic
   citrate <-> cis-aconitate + H2O  (cytoplasm)
   Genes: ACO1

2. cis-aconitate(3-) to isocitrate
   cis-aconitate + H2O <-> isocitrate  (cytoplasm)
   Genes: ACO1

3. fumarase, cytoplasmic
   fumarate + H2O <-> (S)-malate  (cytoplasm)
   Genes: FUM1

4. malate dehydrogenase, cytoplasmic
   (S)-malate + NAD <-> H+ + NADH + oxaloacetate  (cytoplasm)
   Genes: MDH2

5. malate dehydrogenase, peroxisomal
   (S)-malate + NAD <-> H+ + NADH + oxaloacetate  (cytoplasm)
   Genes: MDH3

6. cis-aconitate(3-) to isocitrate
   cis-aconitate + H2O <-> isocitrate  (cytoplasm)
   Genes: ACO1

7. isocitrate dehydrogenase (NAD+)
   isocitrate + NAD -> 2-oxoglutarate + CO2 + NADH  (cytoplasm)
   Genes: IDH1 and IDH2

8. oxoglutarate dehydrogenase (lipoamide)
   2-oxoglutarate + H+ + lipoamide -> CO2 + S(8)-succinyldihydrolipoamide  (cytoplasm)
   Genes: (KGD2 and LPD1 and KGD1 and KGD4) or (KGD2 and LPD1 and KGD1)

9. oxoglutarate dehydrogenase (dihydrolipoamide S-succinyltransferase)
   CoA + S(8)-succinyldihydrolipoamide -> dihydrolipoamide + succinyl-CoA  (cytoplasm)
   Genes: (KGD2 and LPD1 and KGD1 and KGD4) or (KGD2 and LPD1 and KGD1)

10. succinate-CoA ligase (ADP-forming)
   ADP + phosphate + succinyl-CoA -> ATP + CoA + succinate  (cytoplasm)
   Genes: LSC2 and LSC1

11. fumarate reductase
   FADH2 + fumarate <-> FAD + H+ + succinate  (cytoplasm)
   Genes: FRD1
   Note: model.S(606,350) curated (PR #222)

12. succinate dehydrogenase (ubiquinone-6)
   succinate + ubiquinone-6 <-> fumarate + ubiquinol-6  (cytoplasm)
   Genes: (SDH4 and SDH9 and SDH3 and SDH2) or (SDH4 and SDH3 and SDH1 and SDH2) or (SHH4 and SDH9 and SDH3 and SDH2)

13. fumarase
   fumarate + H2O <-> (S)-malate  (cytoplasm)
   Genes: FUM1

14. malate dehydrogenase
   (S)-malate + NAD <-> H+ + NADH + oxaloacetate  (cytoplasm)
   Genes: MDH1

15. citrate synthase
   acetyl-CoA + H2O + oxaloacetate -> citrate + CoA + H+  (cytoplasm)
   Genes: CIT1 or CIT3

16. citrate to cis-aconitate(3-)
   citrate <-> cis-aconitate + H2O  (cytoplasm)
   Genes: ACO1

17. isocitrate dehydrogenase
   isocitrate + NADP(+) -> 2-oxoglutarate + CO2 + NADPH  (cytoplasm)
   Genes: IDP1

Genes: ACO1, CIT1, CIT3, FUM1, FRD1, IDH1, IDH2, MDH1, MDH2, MDH3, KGD2, LPD1, KGD1, KGD4, SDH4, SDH9, SDH3, SDH2, SDH1, SHH4, LSC2, LSC1, IDP1

Subsystem: Citrate cycle (TCA cycle)